One subsystem of AGORA 1.03 Ralstonia sp. 5_7_47FAA, a genome-scale metabolic model of Ralstonia sp. 5_7_47FAA: 3 reactions and 7 genes.

1. Superoxide Dismutase, EC 1.15.1.1
   2 proton + 2 superoxide -> Hydrogen peroxide + O2  (cytosol)
   Genes: 658664.3.peg.2870 or 658664.3.peg.3025

2. hydrogen peroxide reductase (thioredoxin), EC 1.11.1.15, 1.11.1.16
   Hydrogen peroxide + Reduced thioredoxin -> 2 Water + Oxidized thioredoxin  (cytosol)
   Genes: 658664.3.peg.2344 or 658664.3.peg.2389 or 658664.3.peg.3822

3. Hydrogen-Peroxide:Hydrogen-Peroxide Oxidoreductase Ec:1.11.1.6
   2 Hydrogen peroxide -> 2 Water + O2  (cytosol)
   Genes: 658664.3.peg.2751 or 658664.3.peg.602

Subsystem: ROS detoxification